Lysine biosynthesis in Listeria fleischmannii 1991
Subsystem of 1430899.3 (emmamglass/ProbioticsAndWomensHealth), a genome-scale metabolic model of Listeria fleischmannii 1991. It holds 12 reactions and 20 genes.
The model file names no subsystems; reactions are grouped by the subsystem or pathway that their identifiers have in BiGG, VMH, KEGG or MetaCyc, so a group may be only a fragment of its pathway.
Identifiers like sti:Sthe_2225 are KEGG genes, often of other species, which seem to stand in for this genome's matching genes.

reaction | equation | compartment | EC | gene rule | PMID
rxn17384_c: 2-Aminoadipic Aminotransferase | 2-Oxoglutarate + L-2-Aminoadipate <-> 2-Oxoadipate + L-Glutamate | cytosol | 2.6.1.39 | sti:Sthe_2225 or lmoe:BN418_2525 | -
rxn03086_c: Acetyl-L,L-diaminopimelate aminotransferase | 2-Oxoglutarate + N-acetyl-LL-2,6-diaminopimelate <-> L-Glutamate + L-2-Acetamido-6-oxopimelate | cytosol | 2.6.1.- | lmf:LMOf2365_1027 | -
rxn03087_c: N-Succinyl-L-2,6-Diaminoheptanedioate:2-Oxoglutarate Amino-Transferase | 2-Oxoglutarate + N-Succinyl-L-2,6-diaminopimelate <-> N-Succinyl-L-2-amino-6-oxopimelate + L-Glutamate | cytosol | 2.6.1.17 | lmt:LMRG_01379 | -
rxn03030_c: Acetyl-CoA:L-2,3,4,5-tetrahydrodipicolinate N2-acetyltransferase | H2O + Acetyl-CoA + tetrahydrodipicolinate <-> L-2-Acetamido-6-oxopimelate + CoA | cytosol | 2.3.1.89 | lia:JL58_05320 or wei:EQG49_11605 or bmur:ABE28_007105 | -
rxn27816_c: (S)-2,3,4,5-tetrahydropyridine-2,6-dicarboxylate:NAD(P)+ oxidoreductase | tetrahydrodipicolinate + NAD <-> Dihydrodipicolinate + NADH + H+ | cytosol | 1.3.1.26 | lmoe:BN418_2289 | -
rxn27815_c: (S)-2,3,4,5-tetrahydropyridine-2,6-dicarboxylate:NAD(P)+ oxidoreductase | NADP + tetrahydrodipicolinate <-> NADPH + H+ + Dihydrodipicolinate | cytosol | 1.3.1.26 | lmoe:BN418_2289 | -
rxn01973_c: N-Succinyl-LL-2,6-diaminoheptanedioate amidohydrolase | N-Succinyl-L-2,6-diaminopimelate + H2O <-> Succinate + LL-2,6-Diaminopimelate | cytosol | 3.5.1.18 | lwe:lwe0235 or liv:LIV_1586 or lacy:A4V08_35160 | -
rxn27789_c: DAPE | LL-2,6-Diaminopimelate <-> meso-2,6-Diaminopimelate | cytosol | 5.1.1.7 | lwi:UE46_06530 | -
rxn02011_c: Udp-N-Acetylmuramoyl-L-Alanyl-D-Glutamate:(L)-Meso-2,6-Diaminoheptanedioate Gamma-Ligase (Adp-Forming) | meso-2,6-Diaminopimelate + UDP-N-acetylmuramoyl-L-alanyl-D-glutamate + ATP -> UDP-N-acetylmuramoyl-L-alanyl-D-gamma-glutamyl-meso-2-6-diaminopimelate + ADP + Phosphate + H+ | cytosol | 6.3.2.13 | liv:LIV_2017 | -
rxn13914_c: UDP-N-acetylmuramoyl-L-alanyl-D-glutamyl-meso-2,6-diaminopimeloyl-D-alanyl-D-alanine synthetase | Ala-Ala + UDP-N-acetylmuramoyl-L-alanyl-D-gamma-glutamyl-meso-2-6-diaminopimelate + ATP <-> UDP-N-acetylmuramoyl-L-alanyl-D-glutamyl-6-carboxy-L-lysyl-D-alanyl- D-alanine + ADP + Phosphate + H+ | cytosol | 6.3.2.10, 6.3.2.15 | lio:JL53_04940 or eft:M395_06375 or kim:G3T16_04170 or hmo:HM1_1592 | -
rxn27788_c: DAP-decarboxylase | H+ + meso-2,6-Diaminopimelate -> L-Lysine + CO2 | cytosol | 4.1.1.20 | barn:D1092_01045 or lmf:LMOf2365_1982 | -
rxn01972_c: N6-Acetyl-LL-2,6-diaminoheptanedioate amidohydrolase | N-acetyl-LL-2,6-diaminopimelate + H2O <-> LL-2,6-Diaminopimelate + Acetate | cytosol | 3.5.1.47 | lsg:lse_0913 | -

Genes: sti:Sthe_2225, lmoe:BN418_2525, lmoe:BN418_2289, lwe:lwe0235, liv:LIV_1586, lacy:A4V08_35160, lio:JL53_04940, eft:M395_06375, kim:G3T16_04170, hmo:HM1_1592, lia:JL58_05320, wei:EQG49_11605, bmur:ABE28_007105, liv:LIV_2017, lwi:UE46_06530, barn:D1092_01045, lmf:LMOf2365_1982, lsg:lse_0913, lmf:LMOf2365_1027, lmt:LMRG_01379